Glycerophospholipid metabolism in Anaerotignum lactatifermentans
Subsystem of 160404.0 (lanl/friendlyNets), a genome-scale metabolic model of Anaerotignum lactatifermentans. It holds 3 reactions and 1 gene.
The model file names no subsystems; reactions are grouped by the subsystem or pathway that their identifiers have in BiGG, VMH, KEGG or MetaCyc, so a group may be only a fragment of its pathway.

reaction | equation | compartment | EC | gene rule | PMID
rxn00612_c0: sn-Glycerol-3-phosphate:NADP+ 2-oxidoreductase | NADP + Glycerol-3-phosphate <=> Glycerone-phosphate + NADPH + H+ | cytosol | 1.1.1.94 | SHL08267.1 | -
rxn00611_c0: sn-Glycerol-3-phosphate:NAD+ 2-oxidoreductase | NAD + Glycerol-3-phosphate <=> NADH + H+ + Glycerone-phosphate | cytosol | 1.1.1.8, 1.1.1.94 | SHL08267.1 | -
rxn00621_c0: CTP:sn-glycerol-3-phosphate cytidylyltransferase | CTP + Glycerol-3-phosphate => PPi + CDPglycerol | cytosol | 2.7.7.39 | - | -